L_lactis_310 (DriesClose/Validation-PaRMMoSaHN): choline biosynthesis III
Organism: an organism or community that the file does not name
6 reactions and 1 gene.

1. CTP:choline-phosphate cytidylyltransferase, EC 2.7.7.15
   CTP + Phosphocholine <-> PPi + CDPcholine  (cytosol)
   KEGG R01890; MetaNetX MNXR96686

2. CDP-choline:1,2-diacyl-sn-glycerol cholinephosphotransferase, EC 2.7.8.2, 2.7.8.16
   CDPcholine + 1,2-Diacyl-sn-glycerol -> H+ + CMP + Lecithin  (cytosol)
   Genes: MAHDIM_10180
   KEGG R01321; MetaNetX MNXR106923

3. CDP-choline:1-alkyl-2-acetylglycerol cholinephosphotransferase, EC 2.7.8.2, 2.7.8.16
   CDPcholine + 1-Alkyl-2-acetyl-sn-glycerol <-> H+ + CMP + 2-Acetyl-1-alkyl-sn-glycero-3-phosphocholine  (cytosol)
   Genes: MAHDIM_10180
   KEGG R04321; MetaNetX MNXR108810

4. rxn07266, EC 2.7.8.2, 2.7.8.16
   CDPcholine + 1-Alkyl-2-acylglycerol <-> H+ + CMP + 1-Radyl-2-acyl-sn-glycero-3-phosphocholine  (cytosol)
   Genes: MAHDIM_10180
   MetaNetX MNXR95531

5. CTP:choline-phosphate cytidylyltransferase, EC 2.7.7.15
   CTP + 2-Trimethylaminoethylphosphonate <-> PPi + CMP-2-trimethylaminoethylphosphonate  (cytosol)
   KEGG R02590; MetaNetX MNXR107600

6. CMP-N-trimethyl-2-aminoethylphosphonate:1,2-diacylglycerol cholinephosphotransferase, EC 2.7.8.2, 2.7.8.16
   CMP-2-trimethylaminoethylphosphonate + 1,2-Diacyl-sn-glycerol <-> H+ + CMP + Diacylglyceryl-2-trimethylaminoethylphosphonate  (cytosol)
   Genes: MAHDIM_10180
   KEGG R04922; MetaNetX MNXR109221